Reactions with no subsystem in Pseudomonas aeruginosa PAO1
Subsystem of pair6_20-280REF (csiro/PLUM), a genome-scale metabolic model of Pseudomonas aeruginosa PAO1. It holds 19 reactions and 7 genes.

- (3R)-3-Hydroxydecanoyl-[acyl-carrier protein] + UDP-N-acetyl-D-glucosamine => acyl carrier protein + UDP-3-O-(3OH-C10:0)-N-acetylglucosamine in the cytosol. acyl-[acyl-carrier-protein]-UDP-N-acetylglucosamine O-acyltransferase, encoded by lpxA [PA3644].
- (R)-3-Hydroxyoctanoyl-[acyl-carrier protein] => trans-Oct-2-enoyl-[acp] + H2O in the cytosol. ((3R)-3-Hydroxybutanoyl-[acyl-carrier-protein] hydro-lyase, encoded by fabA [PA1610] or fabZ [PA3645].
- Pseudomonas aeruginosa LPS core precursor 7 + KDO2-lipidA + L-Alanine + Carbamoyl phosphate => Pseudomonas aeruginosa LPS core + KDO2-lipidA + H2O + Phosphate in the cytosol. Pseudomonas aeruginosa LPS lumped L-ala and CONH2 addition reaction, no gene assigned.
- NAD+ + Palmitoyl-ACP (n-C16:0ACP) <=> Hexadecenoyl-ACP (n-C16:1ACP) + NADH + H+ in the cytosol. Hexadecanoyl-[acyl-carrier protein]:malonyl-CoA  C-acyltransferase, encoded by fabI [PA1806].
- 3-Oxooctadecanoyl-[acp] + H+ + NADPH => (3R)-3-Hydroxyoctadecanoyl-[acyl-carrier protein] + NADP+ in the cytosol. (3R)-3-Hydroxyoctadecanoyl-[acyl-carrier-protein]:NADP+ oxidoreductase, encoded by fabG [PA2967].
- (3R)-3-Hydroxyoctadecanoyl-[acyl-carrier protein] => trans-Octadec-2-enoyl-[acyl-carrier-protein] + H2O in the cytosol. (3R)-3-Hydroxyoctadecanoyl-[acyl-carrier-protein] hydro-lyase, encoded by fabA [PA1610] or fabZ [PA3645].
- 0.02 CDPdiacylglycerol + sn-Glycerol 3-phosphate <=> CMP + 0.02 phosphatidylglycerophosphate + H+ in the cytosol. CDPdiacylglycerol:sn-glycerol-3-phosphate 3-phosphatidyltransferase reversible, encoded by pgsA [PA2584].
- Phosphatidyl choline(plasmodium,C16:0,C18:1) + H2O => Choline phosphate C5H13NO4P + Diacylglycerol(plasmodium,C16:0,C18:1) + H+ in the cytosol. Phosphatidyl cholinephospho lipaseC(C16:0,C18:1), no gene assigned.
- 3-D-glucosyl-1,2-Diacylglycerol (n-C16) => 1,2-Diacyl-3-beta-D-galactosyl-sn-glycerol (n-C16) in the cytosol. 1,2-diacylglycerol 3-beta-D-glucose epimerase(n-C16 0), no gene assigned.
- Phosphatidyl inositol(plasmodium,C18:0,C18:1) + ATP => 1-Phosphatidyl-1D-myo-inositol4-phosphate(plasmodium,C18:0,C18:1) + ADP + H+ in the cytosol. Phosphatidyl inositol 4-kinase(C18:0,C18:1), no gene assigned.
- L-Arginine + H2O => L-Citrulline + Ammonia + H+ in the cytosol. Arginine deiminase, no gene assigned.
- AMP C10H12N5O7P + H2O => IMP + Ammonia in the cytosol. AMP deaminase, no gene assigned.
- Diacylglycerol(plasmodium,C20:4,C20:4) + ATP => Phosphatidic acid(plasmodium,C20:4,C20:4) + ADP + H+ in the cytosol. Diacylglycerol Kinase(C20:4,C20:4), no gene assigned.
- 5-l-glutamyl-peptide + Se-methylselenocysteine => Gamma-gamma-se-methylselenocysteine + TRNA charged with amino acids for peptide synthesis in the cytosol. GGTP2, no gene assigned.
- Diacylglycerol(plasmodium,C16:0,C18:2) + CDPethanolamine C11H19N4O11P2 => Phosphatidyl ethanolamine(plasmodium,C16:0,C18:2) + CMP + H+ in the cytosol. Ethanolamine phosphotransferase(C16:0,C18:2), no gene assigned.
- Fused thiol:disulfide interchange protein (oxidized) + Reduced thioredoxin => Fused thiol:disulfide interchange protein (reduced) + Oxidized thioredoxin in the cytosol. DsbD reductase, no gene assigned.
- 2-(alpha-Hydroxyethyl)thiamine diphosphate + 2-Oxobutanoate => Thiamine diphosphate + (S)-2-Aceto-2-hydroxybutanoate + H+ in the cytosol. 2-aceto-2-hydroxybutanoate synthase, no gene assigned.
- (S)-2-Aceto-2-hydroxybutanoate + H+ + NADPH => (R)-2,3-Dihydroxy-3-methylpentanoate + NADP+ in the cytosol. ketol-acid reductoisomerase (2-Aceto-2-hydroxybutanoate), encoded by ilvC [PA4694].
- 4-Carboxymuconolactone => 5-Oxo-4,5-dihydrofuran-2-acetate + CO2 + H+ in the cytosol. 4 carboxymuconolactone decarboxylase (EC 4.1.1.44), no gene assigned.

Genes: lpxA, fabA, fabZ, fabI, fabG, pgsA, ilvC